One subsystem of Path2Models BMID000000141576, a genome-scale metabolic model of Listeria monocytogenes serovar 1/2a (strain ATCC BAA-679 / EGD-e): 2 reactions and 2 genes.
The model assigns no subsystems; reactions are grouped by the KEGG pathway of their KEGG reaction, so a group may be only a fragment of its pathway. Arrows are two-way because the pipeline did not curate directions.

- glycocholate + H2O <-> glycine + cholate in the intracellular. Glycocholate amidohydrolase (EC 3.5.1.24), encoded by lmo0446 or lmo2067.
- H2O + Taurocholate <-> taurine + cholate in the intracellular. Taurocholate amidohydrolase (EC 3.5.1.24), encoded by lmo0446 or lmo2067.

Subsystem: Primary bile acid biosynthesis